A KEGG organism pathway
Organism: Bacillus sp. HBCD-sjtu (Prokaryotes > Bacteria > Bacilli > Bacillus)
The steps and any description are KEGG's general ones. This genome's genes are matched to them by orthology.
Only part of this genome's gene assignments is listed here.

Genes
* narI (CU648_25455): nitrate reductase gamma subunit [K00374; EC 1.7.5.1, 1.7.99.-]
* glsA (CU648_16960): glutaminase [K01425; EC 3.5.1.2]
* glnA (CU648_04790): glutamine synthetase [K01915; EC 6.3.1.2]
* dltA (CU648_21795): D-alanine--poly(phosphoribitol) ligase subunit 1 [K03367; EC 6.1.1.13]
* spo0A (CU648_07280): two-component system, response regulator, stage 0 sporulation protein A [K07699]

The pathway described above: Two-component system - Bacillus sp. HBCD-sjtu
KEGG pathway bahb02020
Class: Environmental Information Processing > Signal transduction

Two-component signal transduction systems enable bacteria to sense, respond, and adapt to changes in their environment or in their intracellular state. Each two-component system consists of a sensor protein-histidine kinase (HK) and a response regulator (RR). In the prototypical two-component pathway, the sensor HK phosphorylates its own conserved His residue in response to a signal(s) in the environment. Subsequently, the phosphoryl group of HK is transferred onto a specific Asp residue on the RR. The activated RR can then effect changes in cellular physiology, often by regulating gene expression. Two-component pathways thus often enable cells to sense and respond to stimuli by inducing changes in transcription.
